A KEGG organism pathway
Organism: Flavobacterium cupriresistens (Prokaryotes > Bacteria > Bacteroidota > Flavobacterium) (part 4 of 6)
Genes are placed on KEGG's reference pathway by orthology. The organism may not use every step.

[Reaction sequence 61 (genes listed for only part of it)]
(5) dTMP <=> dTDP. Reaction R02094. No gene is listed for this step.
(6) dTDP <=> dTTP. ATP + dTDP <=> ADP + dTTP (R02093, EC 2.7.4.6). Catalysed by nucleoside-diphosphate kinase: LNP23_22370.

[Reaction sequence 62 (genes listed for only part of it)]
(1) D-Glucuronate <=> D-Fructuronate (R01482, EC 5.3.1.12). Catalysed by glucuronate isomerase: uxaC.
(2) D-Fructuronate <=> D-Mannonate. Reaction R02454. No gene is listed for this step.
(3) D-Mannonate <=> 2-Dehydro-3-deoxy-D-gluconate. D-Mannonate <=> 2-Dehydro-3-deoxy-D-gluconate + H2O (R05606, EC 4.2.1.8). Catalysed by mannonate dehydratase: uxuA (LNP23_17990).
(4) 2-Dehydro-3-deoxy-D-gluconate <=> 2-Dehydro-3-deoxy-6-phospho-D-gluconate. Reaction R01541 (LNP23_03250, LNP23_18175), as in step 4 of reaction sequence 20.
(5) 2-Dehydro-3-deoxy-6-phospho-D-gluconate <=> Pyruvate + D-Glyceraldehyde 3-phosphate. Reaction R05605 (LNP23_03255, LNP23_17980, LNP23_18170), as in step 5 of reaction sequence 20.

[Reaction sequence 63 (genes listed for only part of it)]
(1) L-Tyrosine <=> 3-(4-Hydroxyphenyl)pyruvate. L-Tyrosine + 2-Oxoglutarate <=> 3-(4-Hydroxyphenyl)pyruvate + L-Glutamate (R00734, EC 2.6.1.1, 2.6.1.9). Catalysed by aspartate aminotransferase: LNP23_08580, LNP23_11835; histidinol-phosphate aminotransferase: hisC, LNP23_15975.
(2) 3-(4-Hydroxyphenyl)pyruvate <=> Homogentisate. 3-(4-Hydroxyphenyl)pyruvate + Oxygen <=> Homogentisate + CO2 (R02521, EC 1.13.11.27). Catalysed by 4-hydroxyphenylpyruvate dioxygenase: hppD (LNP23_03505).
(3) Homogentisate <=> 4-Maleylacetoacetate. Homogentisate + Oxygen <=> 4-Maleylacetoacetate (R02519, EC 1.13.11.5). Catalysed by homogentisate 1,2-dioxygenase: LNP23_03500.
(4) 4-Maleylacetoacetate <=> 4-Fumarylacetoacetate. Reaction R03181. No gene is listed for this step.
(5) 4-Fumarylacetoacetate <=> Acetoacetate + Fumarate. Acetoacetate + Fumarate <=> 4-Fumarylacetoacetate + H2O (R01364, EC 3.7.1.2). Catalysed by fumarylacetoacetase: fahA (LNP23_14515); fumarylacetoacetate (FAA) hydrolase: LNP23_09440.

[Reaction sequence 64]
(1) Sulfate <=> Adenylyl sulfate. ATP + Sulfate <=> Diphosphate + Adenylyl sulfate (R00529, EC 2.7.7.4). Catalysed by sulfate adenylyltransferase subunit 1: LNP23_07375; sulfate adenylyltransferase subunit 2: LNP23_07370.
(2) Adenylyl sulfate <=> 3'-Phosphoadenylyl sulfate. ATP + Adenylyl sulfate <=> ADP + 3'-Phosphoadenylyl sulfate (R00509, EC 2.7.1.25). Catalysed by adenylylsulfate kinase: cysC (LNP23_22600).
(3) 3'-Phosphoadenylyl sulfate <=> Sulfite. Thioredoxin + 3'-Phosphoadenylyl sulfate <=> Thioredoxin disulfide + Sulfite + Adenosine 3',5'-bisphosphate (R02021, EC 1.8.4.8). Catalysed by phosphoadenosine phosphosulfate reductase: LNP23_07365.
(4) Sulfite <=> Hydrogen sulfide. Hydrogen sulfide + 3 NADP+ + 3 H2O <=> Sulfite + 3 NADPH + 3 H+ (R00858, EC 1.8.1.2). Catalysed by sulfite reductase (NADPH) flavoprotein alpha-component: LNP23_14860.

[Reaction sequence 65 (genes listed for only part of it)]
(1) D-Fructose 6-phosphate <=> D-Glucosamine 6-phosphate. L-Glutamine + D-Fructose 6-phosphate <=> L-Glutamate + D-Glucosamine 6-phosphate (R00768, EC 2.6.1.16). Catalysed by glutamine---fructose-6-phosphate transaminase (isomerizing): glmS (LNP23_03855).
(2) D-Glucosamine 6-phosphate <=> alpha-D-Glucosamine 1-phosphate. Reaction R02060. No gene is listed for this step.
(3) alpha-D-Glucosamine 1-phosphate <=> N-Acetyl-alpha-D-glucosamine 1-phosphate. Reaction R05332. No gene is listed for this step.
(4) N-Acetyl-alpha-D-glucosamine 1-phosphate <=> UDP-N-acetyl-alpha-D-glucosamine. Reaction R00416. No gene is listed for this step.
(5) UDP-N-acetyl-alpha-D-glucosamine <=> UDP-N-acetyl-3-(1-carboxyvinyl)-D-glucosamine. Phosphoenolpyruvate + UDP-N-acetyl-alpha-D-glucosamine <=> UDP-N-acetyl-3-(1-carboxyvinyl)-D-glucosamine + Orthophosphate (R00660, EC 2.5.1.7). Catalysed by UDP-N-acetylglucosamine 1-carboxyvinyltransferase: murA (LNP23_00740).
(6) UDP-N-acetyl-3-(1-carboxyvinyl)-D-glucosamine <=> UDP-N-acetylmuramate. UDP-N-acetylmuramate + NAD+ <=> UDP-N-acetyl-3-(1-carboxyvinyl)-D-glucosamine + NADH + H+ (R03191, EC 1.3.1.98). Catalysed by UDP-N-acetylmuramate dehydrogenase: murB (LNP23_01080). Alternatively: UDP-N-acetylmuramate + NADP+ <=> UDP-N-acetyl-3-(1-carboxyvinyl)-D-glucosamine + NADPH + H+ (R03192, EC 1.3.1.98). Catalysed by UDP-N-acetylmuramate dehydrogenase: murB.

[Reaction sequence 66]
(1) Chorismate <=> Prephenate (R01715, EC 5.4.99.5). Catalysed by chorismate mutase: LNP23_02680.
(2) Prephenate <=> Phenylpyruvate. Prephenate <=> Phenylpyruvate + H2O + CO2 (R01373, EC 4.2.1.51). Catalysed by prephenate dehydratase: LNP23_02695.
(3) Phenylpyruvate <=> L-Phenylalanine. L-Phenylalanine + 2-Oxoglutarate <=> Phenylpyruvate + L-Glutamate (R00694, EC 2.6.1.1, 2.6.1.9). Catalysed by aspartate aminotransferase: LNP23_08580, LNP23_11835; histidinol-phosphate aminotransferase: hisC, LNP23_15975.

[Reaction sequence 67 (genes listed for only part of it)]
(1) L-Methionine <=> S-Adenosyl-L-methionine. Orthophosphate + Diphosphate + S-Adenosyl-L-methionine <=> ATP + L-Methionine + H2O (R00177, EC 2.5.1.6). Catalysed by S-adenosylmethionine synthetase: metK (LNP23_07275).
(2) S-Adenosyl-L-methionine <=> S-Adenosyl-L-homocysteine. Reaction R04858. No gene is listed for this step.
(3) S-Adenosyl-L-homocysteine <=> L-Homocysteine. S-Adenosyl-L-homocysteine + H2O <=> Adenosine + L-Homocysteine (R00192, EC 3.13.2.1). Catalysed by adenosylhomocysteinase: ahcY (LNP23_07760).
(4) L-Serine + L-Homocysteine <=> L-Cystathionine. L-Serine + L-Homocysteine <=> L-Cystathionine + H2O (R01290, EC 4.2.1.22). Catalysed by cystathionine beta-synthase: LNP23_09810, LNP23_13345.

[Reaction sequence 68 (genes listed for only part of it)]
(1) L-Arginine <=> Agmatine. L-Arginine <=> Agmatine + CO2 (R00566, EC 4.1.1.19). Catalysed by arginine decarboxylase: LNP23_16050.
(2) Agmatine <=> Putrescine. Reaction R01157. No gene is listed for this step.
(3) New starting compound: S-Adenosyl-L-methionine <=> S-Adenosylmethioninamine. S-Adenosyl-L-methionine + H+ <=> S-Adenosylmethioninamine + CO2 (R00178, EC 4.1.1.50). Catalysed by S-adenosylmethionine decarboxylase: LNP23_06185.
(4) S-Adenosylmethioninamine + Putrescine <=> Spermidine. S-Adenosylmethioninamine + Putrescine <=> 5'-Methylthioadenosine + Spermidine (R01920, EC 2.5.1.16). Catalysed by spermidine synthase: LNP23_06200.

[Reaction sequence 69 (genes listed for only part of it)]
(1) Tetrahydrofolate <=> 5,10-Methylenetetrahydrofolate. 5,10-Methylenetetrahydrofolate + Glycine + H2O <=> Tetrahydrofolate + L-Serine (R00945, EC 2.1.2.1). Catalysed by glycine hydroxymethyltransferase: LNP23_14520.
(2) 5,10-Methylenetetrahydrofolate <=> 5,10-Methenyltetrahydrofolate. 5,10-Methylenetetrahydrofolate + NADP+ <=> 5,10-Methenyltetrahydrofolate + NADPH (R01220, EC 1.5.1.5). Catalysed by methylenetetrahydrofolate dehydrogenase (NADP+) / methenyltetrahydrofolate cyclohydrolase: LNP23_01210.
(3) 5,10-Methenyltetrahydrofolate <=> 10-Formyltetrahydrofolate. 5,10-Methenyltetrahydrofolate + H2O <=> 10-Formyltetrahydrofolate + H+ (R01655, EC 3.5.4.9). Catalysed by methylenetetrahydrofolate dehydrogenase (NADP+) / methenyltetrahydrofolate cyclohydrolase: LNP23_01210.
(4) 10-Formyltetrahydrofolate <=> Tetrahydrofolate. Reaction R00943. No gene is listed for this step.

[Reaction sequence 70]
(1) Phosphoenolpyruvate <=> Oxaloacetate. Orthophosphate + Oxaloacetate <=> H2O + Phosphoenolpyruvate + CO2 (R00345, EC 4.1.1.31). Catalysed by phosphoenolpyruvate carboxylase: LNP23_16820.
(2) Oxaloacetate <=> L-Aspartate. L-Aspartate + 2-Oxoglutarate <=> Oxaloacetate + L-Glutamate (R00355, EC 2.6.1.1). Catalysed by aspartate aminotransferase: LNP23_08580, LNP23_11835.
(3) L-Aspartate <=> Oxaloacetate. Reaction R00355 (LNP23_08580, LNP23_11835), as in step 2 of reaction sequence 70.
(4) Oxaloacetate <=> Phosphoenolpyruvate. Reaction R00341 (pckA), as in step 1 of reaction sequence 11.

[Reaction sequence 71 (genes listed for only part of it)]
(1) Hydroxyproline <=> cis-4-Hydroxy-D-proline (R03296, EC 5.1.1.8). Catalysed by 4-hydroxyproline epimerase: LNP23_15060.
(2) cis-4-Hydroxy-D-proline <=> 1-Pyrroline-4-hydroxy-2-carboxylate. Reaction R11428. No gene is listed for this step.
(3) 1-Pyrroline-4-hydroxy-2-carboxylate <=> 2,5-Dioxopentanoate. 1-Pyrroline-4-hydroxy-2-carboxylate + H2O <=> 2,5-Dioxopentanoate + Ammonia (R02280, EC 3.5.4.22). Catalysed by 1-pyrroline-4-hydroxy-2-carboxylate deaminase: LNP23_15050.
(4) 2,5-Dioxopentanoate <=> 2-Oxoglutarate. 2,5-Dioxopentanoate + NADP+ + H2O <=> 2-Oxoglutarate + NADPH + H+ (R00264, EC 1.2.1.26, 1.2.1.3). Catalysed by aldehyde dehydrogenase (NAD+): LNP23_20410; 2,5-dioxopentanoate dehydrogenase: LNP23_15055.

[Reaction sequence 72 (genes listed for only part of it)]
(1) 5-(2-Hydroxyethyl)-4-methylthiazole <=> 4-Methyl-5-(2-phosphooxyethyl)thiazole. Reaction R04448. No gene is listed for this step.
(2) New starting compound: 4-Amino-5-hydroxymethyl-2-methylpyrimidine <=> 4-Amino-2-methyl-5-(phosphooxymethyl)pyrimidine. ATP + 4-Amino-5-hydroxymethyl-2-methylpyrimidine <=> ADP + 4-Amino-2-methyl-5-(phosphooxymethyl)pyrimidine (R03471, EC 2.7.1.49). Catalysed by hydroxymethylpyrimidine/phosphomethylpyrimidine kinase: LNP23_07870.
(3) 4-Amino-2-methyl-5-(phosphooxymethyl)pyrimidine <=> 4-Amino-5-hydroxymethyl-2-methylpyrimidine diphosphate. Reaction R04509 (LNP23_07870), as in step 7 of reaction sequence 53.
(4) 4-Amino-5-hydroxymethyl-2-methylpyrimidine diphosphate + 4-Methyl-5-(2-phosphooxyethyl)thiazole <=> Thiamin monophosphate. 4-Amino-5-hydroxymethyl-2-methylpyrimidine diphosphate + 4-Methyl-5-(2-phosphooxyethyl)thiazole <=> Diphosphate + Thiamin monophosphate (R03223, EC 2.5.1.3). Catalysed by thiamine-phosphate pyrophosphorylase: LNP23_07865, LNP23_07875.

[Reaction sequence 73 (genes listed for only part of it)]
(1) Propanoyl-CoA <=> (S)-Methylmalonyl-CoA. Reaction R01859. No gene is listed for this step.
(2) (S)-Methylmalonyl-CoA <=> (R)-Methylmalonyl-CoA. (R)-Methylmalonyl-CoA <=> (S)-Methylmalonyl-CoA (R02765, EC 5.1.99.1). Catalysed by methylmalonyl-CoA/ethylmalonyl-CoA epimerase: mce (LNP23_03190).
(3) (R)-Methylmalonyl-CoA <=> Succinyl-CoA (R00833, EC 5.4.99.2). Catalysed by methylmalonyl-CoA mutase: LNP23_00045, scpA (LNP23_00050).

[Reaction sequence 74 (genes listed for only part of it)]
(1) UDP-N-acetyl-alpha-D-glucosamine <=> N-Acetyl-D-mannosamine. UDP-N-acetyl-alpha-D-glucosamine + H2O <=> N-Acetyl-D-mannosamine + UDP (R00414, EC 3.2.1.183). Catalysed by UDP-N-acetylglucosamine 2-epimerase (hydrolysing): neuC (LNP23_01505).
(2) N-Acetyl-D-mannosamine <=> N-Acetylneuraminate. N-Acetylneuraminate + Orthophosphate <=> N-Acetyl-D-mannosamine + Phosphoenolpyruvate + H2O (R01804, EC 2.5.1.56). Catalysed by N-acetylneuraminate synthase: neuB (LNP23_01515).
(3) N-Acetylneuraminate <=> CMP-N-acetylneuraminate. Reaction R01117. No gene is listed for this step.

[Reaction sequence 75 (genes listed for only part of it)]
(1) Lycopene <=> delta-Carotene. Reaction R06963. No gene is listed for this step.
(2) delta-Carotene <=> alpha-Carotene (R06962, EC 5.5.1.19). Catalysed by lycopene beta-cyclase: LNP23_04245.
(3) alpha-Carotene <=> Zeinoxanthin. alpha-Carotene + 2 Reduced ferredoxin + H+ + Oxygen <=> Zeinoxanthin + 2 Oxidized ferredoxin + H2O (R07530, EC 1.14.15.24). Catalysed by beta-carotene 3-hydroxylase: LNP23_00360.
(4) Zeinoxanthin <=> Lutein. Reaction R07531. No gene is listed for this step.

[Further reactions]
* OPC8-CoA <=> trans-2-Enoyl-OPC8-CoA. OPC8-CoA + FAD <=> trans-2-Enoyl-OPC8-CoA + FADH2 (R07888, EC 1.3.3.6). Catalysed by acyl-CoA oxidase: LNP23_14590.
* 3-Oxo-OPC8-CoA <=> OPC6-CoA. OPC6-CoA + Acetyl-CoA <=> CoA + 3-Oxo-OPC8-CoA (R07891, EC 2.3.1.16). Catalysed by acetyl-CoA acyltransferase: LNP23_20650.
* OPC6-CoA <=> trans-2-Enoyl-OPC6-CoA. OPC6-CoA + FAD <=> trans-2-Enoyl-OPC6-CoA + FADH2 (R07892, EC 1.3.3.6). Catalysed by acyl-CoA oxidase: LNP23_14590.
* 3-Oxo-OPC6-CoA <=> OPC4-CoA. OPC4-CoA + Acetyl-CoA <=> CoA + 3-Oxo-OPC6-CoA (R07895, EC 2.3.1.16). Catalysed by acetyl-CoA acyltransferase: LNP23_20650.
* OPC4-CoA <=> trans-2-Enoyl-OPC4-CoA. OPC4-CoA + FAD <=> trans-2-Enoyl-OPC4-CoA + FADH2 (R07896, EC 1.3.3.6). Catalysed by acyl-CoA oxidase: LNP23_14590.
* 3-Oxo-OPC4-CoA <=> (+)-7-Isojasmonic acid CoA. (+)-7-Isojasmonic acid CoA + Acetyl-CoA <=> CoA + 3-Oxo-OPC4-CoA (R07899, EC 2.3.1.16). Catalysed by acetyl-CoA acyltransferase: LNP23_20650.
* (2S)-Ethylmalonyl-CoA <=> (2R)-Ethylmalonyl-CoA (R09979, EC 5.1.99.1). Catalysed by methylmalonyl-CoA/ethylmalonyl-CoA epimerase: mce.
* 2-Oxoglutarate <=> L-Glutamate. L-Glutamate + NADP+ + H2O <=> 2-Oxoglutarate + Ammonia + NADPH + H+ (R00248, EC 1.4.1.13, 1.4.1.3, 1.4.1.4). Catalysed by glutamate dehydrogenase (NAD(P)+): LNP23_18415; glutamate dehydrogenase (NADP+): gdhA (LNP23_03395); glutamate synthase (NADPH) large chain: gltB (LNP23_11285); glutamate synthase (NADPH) small chain: LNP23_11280.
* D-Erythrose 4-phosphate + Glycerone phosphate <=> Sedoheptulose 1,7-bisphosphate. Sedoheptulose 1,7-bisphosphate <=> Glycerone phosphate + D-Erythrose 4-phosphate (R01829, EC 4.1.2.13). Catalysed by fructose-bisphosphate aldolase, class II: fbaA.
* 5'-Methylthioadenosine <=> 5-Methylthio-D-ribose. 5'-Methylthioadenosine + H2O <=> Adenine + 5-Methylthio-D-ribose (R01401, EC 3.2.2.9). Catalysed by adenosylhomocysteine nucleosidase: LNP23_16980.
* 15-cis-Phytoene <=> all-trans-Phytofluene. 15-cis-Phytoene + Acceptor <=> all-trans-Phytofluene + Reduced acceptor (R09692, EC 1.3.99.28, 1.3.99.29, 1.3.99.31). Catalysed by phytoene desaturase: crtI (LNP23_00350).
* all-trans-Phytofluene <=> all-trans-zeta-Carotene. all-trans-Phytofluene + Acceptor <=> all-trans-zeta-Carotene + Reduced acceptor (R04787, EC 1.3.99.28, 1.3.99.29, 1.3.99.31). Catalysed by phytoene desaturase: crtI.
* all-trans-zeta-Carotene <=> all-trans-Neurosporene. all-trans-zeta-Carotene + Reduced acceptor + Oxygen <=> all-trans-Neurosporene + 2 H2O + Acceptor (R04798, EC 1.3.99.26, 1.3.99.28, 1.3.99.31). Catalysed by phytoene desaturase: crtI.
* all-trans-Neurosporene <=> Lycopene. all-trans-Neurosporene + Reduced acceptor + Oxygen <=> Lycopene + Acceptor + 2 H2O (R04800, EC 1.3.99.26, 1.3.99.31). Catalysed by phytoene desaturase: crtI.
* (5S,6S)-6-Amino-5-hydroxycyclohexa-1,3-diene-1-carboxylate <=> (1R,6S)-6-Amino-5-oxocyclohex-2-ene-1-carboxylate (R09707, EC 5.3.3.17). Catalysed by trans-2,3-dihydro-3-hydroxyanthranilate isomerase: LNP23_11750.
* Glutaryl-CoA <=> Crotonoyl-CoA. Glutaryl-CoA + Electron-transferring flavoprotein <=> Crotonoyl-CoA + Reduced electron-transferring flavoprotein + CO2 (R02488, EC 1.3.8.6). Catalysed by glutaryl-CoA dehydrogenase: LNP23_06240.
* L-Lysine <=> D-Lysine (R00460, EC 5.1.1.10). Catalysed by amino-acid racemase: LNP23_11415.
* L-2-Aminoadipate 6-semialdehyde <=> L-2-Aminoadipate (R13037). Catalysed by L-aminoadipate-semialdehyde dehydrogenase: LNP23_05620, LNP23_17575.
* Uridine <=> alpha-D-Ribose 1-phosphate. Uridine + Orthophosphate <=> Uracil + alpha-D-Ribose 1-phosphate (R01876, EC 2.4.2.3). Catalysed by uridine phosphorylase: LNP23_15890.
* 2-Methoxy-6-all-trans-polyprenyl-1,4-benzoquinol <=> 5-Methoxy-2-methyl-3-(all-trans-polyprenyl)benzene-1,4-diol. S-Adenosyl-L-methionine + 2-Methoxy-6-all-trans-polyprenyl-1,4-benzoquinol <=> S-Adenosyl-L-homocysteine + 5-Methoxy-2-methyl-3-(all-trans-polyprenyl)benzene-1,4-diol (R09737, EC 2.1.1.201). Catalysed by demethylmenaquinone methyltransferase / 2-methoxy-6-polyprenyl-1,4-benzoquinol methylase: ubiE.
* UDP-glucose <=> UDP-glucuronate. UDP-glucose + H2O + 2 NAD+ <=> UDP-glucuronate + 2 NADH + 2 H+ (R00286, EC 1.1.1.22). Catalysed by UDPglucose 6-dehydrogenase: LNP23_01765.
* beta-D-Glucuronoside <=> D-Glucuronate. H2O + beta-D-Glucuronoside <=> D-Glucuronate + Alcohol (R01478, EC 3.2.1.31). Catalysed by beta-glucuronidase: LNP23_18025.
* (GlcA)2 (GlcNAc)1 (S)1 <=> (GlcA)1 (GlcNAc)1 (S)1. G13040 + H2O <=> G09660 + D-Glucuronate (R07818, EC 3.2.1.31). Catalysed by beta-glucuronidase: LNP23_18025.
* Phenylacetic acid <=> Phenylacetyl-CoA. ATP + Phenylacetic acid + CoA <=> AMP + Diphosphate + Phenylacetyl-CoA (R02539, EC 6.2.1.30). Catalysed by phenylacetate-CoA ligase: LNP23_04940.
* (3S)-3-Hydroxyadipyl-CoA <=> 3-Oxoadipyl-CoA. (3S)-3-Hydroxyadipyl-CoA + NAD+ <=> 3-Oxoadipyl-CoA + NADH + H+ (R06941, EC 1.1.1.157). Catalysed by 3-hydroxybutyryl-CoA dehydrogenase: LNP23_14340.
* 3-Oxoadipyl-CoA <=> Succinyl-CoA. Succinyl-CoA + Acetyl-CoA <=> CoA + 3-Oxoadipyl-CoA (R00829, EC 2.3.1.16). Catalysed by acetyl-CoA acyltransferase: LNP23_20650.
* 3,4-Dihydroxy-L-phenylalanine <=> 4,5-seco-Dopa. 3,4-Dihydroxy-L-phenylalanine + Oxygen <=> 4,5-seco-Dopa (R08836, EC 1.13.11.-). Catalysed by 4,5-DOPA dioxygenase extradiol: ygiD (LNP23_21385).
* Coproporphyrin III <=> Fe-coproporphyrin III. Fe-coproporphyrin III + 2 H+ <=> Coproporphyrin III + Fe2+ (R11329, EC 4.99.1.9). Catalysed by protoporphyrin/coproporphyrin ferrochelatase: hemH.
* L-Leucine <=> 4-Methyl-2-oxopentanoate. L-Leucine + 2-Oxoglutarate <=> 4-Methyl-2-oxopentanoate + L-Glutamate (R01090, EC 2.6.1.42). Catalysed by branched-chain amino acid aminotransferase: LNP23_00800, LNP23_20735.
* 4-Methyl-2-oxopentanoate + Thiamin diphosphate <=> 3-Methyl-1-hydroxybutyl-ThPP + CO2 (R07601, EC 1.2.4.4). Catalysed by 2-oxoisovalerate dehydrogenase E1 component: LNP23_15870.
* 3-Methyl-1-hydroxybutyl-ThPP + Enzyme N6-(lipoyl)lysine <=> [Dihydrolipoyllysine-residue (2-methylpropanoyl)transferase] S-(3-methylbutanoyl)dihydrolipoyllysine + Thiamin diphosphate (R07602, EC 1.2.4.4). Catalysed by 2-oxoisovalerate dehydrogenase E1 component: LNP23_15870.
* 3-Methylcrotonyl-CoA <=> 3-Methylglutaconyl-CoA. ATP + 3-Methylcrotonyl-CoA + HCO3- <=> ADP + Orthophosphate + 3-Methylglutaconyl-CoA (R04138, EC 6.4.1.4). Catalysed by 3-methylcrotonyl-CoA carboxylase beta subunit: LNP23_13310.
* (S)-3-Hydroxy-3-methylglutaryl-CoA <=> Acetoacetate. (S)-3-Hydroxy-3-methylglutaryl-CoA <=> Acetyl-CoA + Acetoacetate (R01360, EC 4.1.3.4). Catalysed by hydroxymethylglutaryl-CoA lyase: LNP23_11535.
* D-Glyceraldehyde 3-phosphate + Pyruvate <=> 1-Deoxy-D-xylulose 5-phosphate. Pyruvate + D-Glyceraldehyde 3-phosphate <=> 1-Deoxy-D-xylulose 5-phosphate + CO2 (R05636, EC 2.2.1.7). Catalysed by 1-deoxy-D-xylulose-5-phosphate synthase: LNP23_07490.
* (6Z,9Z,12Z,15Z,18Z,21Z)-Tetracosahexaenoyl-CoA => (2E,6Z,9Z,12Z,15Z,18Z,21Z)-Tetracosaheptaenoyl-CoA. (6Z,9Z,12Z,15Z,18Z,21Z)-Tetracosahexaenoyl-CoA + Oxygen <=> (2E,6Z,9Z,12Z,15Z,18Z,21Z)-Tetracosaheptaenoyl-CoA + Hydrogen peroxide (R07934, EC 1.3.3.6). Catalysed by acyl-CoA oxidase: LNP23_14590.
* (6Z,9Z,12Z,15Z,18Z)-Tetracosapentaenoyl-CoA => (2E,6Z,9Z,12Z,15Z,18Z)-Tetracosahexaenoyl-CoA. (6Z,9Z,12Z,15Z,18Z)-Tetracosapentaenoyl-CoA + Oxygen <=> (2E,6Z,9Z,12Z,15Z,18Z)-Tetracosahexaenoyl-CoA + Hydrogen peroxide (R07950, EC 1.3.3.6). Catalysed by acyl-CoA oxidase: LNP23_14590.
* Anthraniloyl-CoA <=> 2-Methylquinolin-4-ol. Anthraniloyl-CoA + 2 Malonyl-CoA <=> 2-Methylquinolin-4-ol + 3 CO2 + 3 CoA (R12049, EC 2.3.1.-). Catalysed by acyl carrier protein: LNP23_05015, LNP23_05090, LNP23_05290, LNP23_16640, LNP23_18610.
* Indoleglycerol phosphate <=> Indole. Indoleglycerol phosphate <=> Indole + D-Glyceraldehyde 3-phosphate (R02340, EC 4.2.1.20). Catalysed by tryptophan synthase alpha chain: trpA; tryptophan synthase beta chain: trpB.
* Acetate <=> Acetyl-CoA. ATP + Acetate + CoA <=> AMP + Diphosphate + Acetyl-CoA (R00235, EC 6.2.1.1). Catalysed by acetyl-CoA synthetase: acs (LNP23_15575).
* 5,10-Methylenetetrahydrofolate <=> 5-Methyltetrahydrofolate. 5-Methyltetrahydrofolate + NAD+ <=> 5,10-Methylenetetrahydrofolate + NADH + H+ (R07168, EC 1.5.1.54). Catalysed by methylenetetrahydrofolate reductase (NADH): metF (LNP23_07415).
* 2-Oxo-3-hydroxy-4-phosphobutanoate <=> O-Phospho-4-hydroxy-L-threonine. O-Phospho-4-hydroxy-L-threonine + 2-Oxoglutarate <=> 2-Oxo-3-hydroxy-4-phosphobutanoate + L-Glutamate (R05085, EC 2.6.1.52). Catalysed by phosphoserine aminotransferase: serC.
* 3-Amino-2-oxopropyl phosphate <=> Pyridoxine phosphate. 3-Amino-2-oxopropyl phosphate + 1-Deoxy-D-xylulose 5-phosphate <=> Pyridoxine phosphate + Orthophosphate + 2 H2O (R05838, EC 2.6.99.2). Catalysed by pyridoxine 5-phosphate synthase: LNP23_08320.
* Pyridoxine phosphate <=> Pyridoxal phosphate. Pyridoxine phosphate + Oxygen <=> Hydrogen peroxide + Pyridoxal phosphate (R00278, EC 1.4.3.5). Catalysed by pyridoxamine 5'-phosphate oxidase: pdxH (LNP23_18975).
* D-Glyceraldehyde 3-phosphate <=> 3-Phospho-D-glycerate. D-Glyceraldehyde 3-phosphate + NADP+ + H2O <=> 3-Phospho-D-glycerate + NADPH + H+ (R01058, EC 1.2.1.9). Catalysed by glyceraldehyde-3-phosphate dehydrogenase (NADP+): LNP23_21915.
* IMP <=> Inosine. IMP + H2O <=> Inosine + Orthophosphate (R01126, EC 3.1.3.5). Catalysed by 5'-nucleotidase: LNP23_14240; 5'/3'-nucleotidase: surE (LNP23_07020).
* AMP <=> Adenosine. AMP + H2O <=> Adenosine + Orthophosphate (R00183, EC 3.1.3.5). Catalysed by 5'-nucleotidase: LNP23_14240; 5'/3'-nucleotidase: surE.
* Adenosine <=> Inosine. Adenosine + H2O <=> Inosine + Ammonia (R01560, EC 3.5.4.4). Catalysed by adenosine deaminase: LNP23_14110.
* Thiamin monophosphate <=> Thiamine. Thiamin monophosphate + H2O <=> Thiamine + Orthophosphate (R02135, EC 3.1.3.1, 3.1.3.100). Catalysed by alkaline phosphatase: LNP23_10450, LNP23_17695; ribosome biogenesis GTPase / thiamine phosphate phosphatase: rsgA (LNP23_02670).
* Thiamine <=> Thiamin diphosphate. ATP + Thiamine <=> AMP + Thiamin diphosphate (R00619, EC 2.7.6.2). Catalysed by thiamine pyrophosphokinase: LNP23_11355.
* UDP-N-acetyl-alpha-D-glucosamine <=> UDP-2-acetamido-2,6-dideoxy-beta-L-arabino-hexos-4-ulose. UDP-N-acetyl-alpha-D-glucosamine <=> UDP-2-acetamido-2,6-dideoxy-beta-L-arabino-hexos-4-ulose + H2O (R09697, EC 4.2.1.115). Catalysed by UDP-N-acetylglucosamine 4,6-dehydratase: pseB (LNP23_01730).
* 2-trans,6-trans-Farnesal <=> Farnesoic acid. 2-trans,6-trans-Farnesal + NAD+ + H2O <=> Farnesoic acid + NADH + H+ (R08146, EC 1.2.1.3). Catalysed by aldehyde dehydrogenase (NAD+): LNP23_20410.
* L-Threonine <=> 2-Oxobutanoate. L-Threonine <=> 2-Oxobutanoate + Ammonia (R00996, EC 4.3.1.19). Catalysed by threonine dehydratase: ilvA (LNP23_09640).
* (Gal)1 (GlcNAc)2 (S)1 <=> (Gal)1 (GlcNAc)1 (S)1. G13074 + H2O <=> G01391 + N-Acetyl-D-glucosamine (R07809, EC 3.2.1.52). Catalysed by hexosaminidase: LNP23_03275, LNP23_19065.
* (Gal)1 (GlcNAc)2 (S)2 <=> (Gal)1 (GlcNAc)1 (S)1. G13073 + H2O <=> G01391 + N-Acetyl-D-glucosamine 6-sulfate (R07810, EC 3.2.1.52). Catalysed by hexosaminidase: LNP23_03275, LNP23_19065.
* S-Adenosyl-L-homocysteine <=> S-Ribosyl-L-homocysteine. S-Adenosyl-L-homocysteine + H2O <=> S-Ribosyl-L-homocysteine + Adenine (R00194, EC 3.2.2.9). Catalysed by adenosylhomocysteine nucleosidase: LNP23_16980.
* 7,8-Dihydroneopterin 3'-triphosphate <=> 6-Pyruvoyltetrahydropterin. 7,8-Dihydroneopterin 3'-triphosphate <=> 6-Pyruvoyltetrahydropterin + Triphosphate (R04286, EC 4.2.3.12). Catalysed by 6-pyruvoyltetrahydropterin/6-carboxytetrahydropterin synthase: LNP23_01355, LNP23_03070, LNP23_10430.
* L-Serine <=> O-Acetyl-L-serine. L-Serine + Acetyl-CoA <=> O-Acetyl-L-serine + CoA (R00586, EC 2.3.1.30). Catalysed by serine O-acetyltransferase: LNP23_13065.
* N-Acetyl-D-mannosamine 6-phosphate <=> N-Acetylneuraminate 9-phosphate. N-Acetylneuraminate 9-phosphate + Orthophosphate <=> N-Acetyl-D-mannosamine 6-phosphate + Phosphoenolpyruvate + H2O (R04435, EC 2.5.1.56). Catalysed by N-acetylneuraminate synthase: neuB.
* Ammonia <=> L-Glutamine. ATP + L-Glutamate + Ammonia <=> ADP + Orthophosphate + L-Glutamine (R00253, EC 6.3.1.2). Catalysed by glutamine synthetase: LNP23_12230, LNP23_12235.
* 2,4-Bis(acetamido)-2,4,6-trideoxy-beta-L-altropyranose <=> Pseudaminic acid. 2,4-Bis(acetamido)-2,4,6-trideoxy-beta-L-altropyranose + Phosphoenolpyruvate + H2O <=> Pseudaminic acid + Orthophosphate (R09841, EC 2.5.1.97). Catalysed by pseudaminic acid synthase: pseI (LNP23_01695).
* (2R)-3-Sulfolactate <=> 3-Sulfopyruvate. (2R)-3-Sulfolactate + NAD+ <=> 3-Sulfopyruvate + NADH + H+ (R07136, EC 1.1.1.37). Catalysed by malate dehydrogenase: mdh.
* N-Acetylornithine <=> L-Ornithine. N-Acetylornithine + H2O <=> Acetate + L-Ornithine (R00669, EC 3.5.1.16). Catalysed by acetylornithine deacetylase: LNP23_14435.
* L-Aspartate 4-semialdehyde <=> L-2,4-Diaminobutanoate. L-Glutamate + L-Aspartate 4-semialdehyde <=> 2-Oxoglutarate + L-2,4-Diaminobutanoate (R06977, EC 2.6.1.76). Catalysed by diaminobutyrate-2-oxoglutarate transaminase: LNP23_18690.
* Propanoyl-CoA <=> Propenoyl-CoA. Propanoyl-CoA + Oxygen <=> Propenoyl-CoA + Hydrogen peroxide (R12356, EC 1.3.3.6). Catalysed by acyl-CoA oxidase: LNP23_14590.
* 3-Dehydrosphinganine <=> Sphinganine. Sphinganine + NADP+ <=> 3-Dehydrosphinganine + NADPH + H+ (R02978, EC 1.1.1.102). Catalysed by 3-dehydrosphinganine reductase: LNP23_19145.
* 1-Dephospho-KDO2-lipid A <=> 1-PEtN-KDO2-lipid A. Phosphatidylethanolamine + 1-Dephospho-KDO2-lipid A <=> Diacylglycerol + 1-PEtN-KDO2-lipid A (R12202, EC 2.7.8.43). Catalysed by lipid A ethanolaminephosphotransferase: eptA (LNP23_21375).
* 4'-Dephosphorylated 1-PEtN-KDO-lipid A <=> H. pylori KDO-lipid A. 4'-Dephosphorylated 1-PEtN-KDO-lipid A + H2O <=> H. pylori KDO-lipid A + (R)-3-(Tetradecanoyloxy)hexadecanoic acid (R12204, EC 3.1.1.-). Catalysed by lipid A 3-O-deacylase: LNP23_03095.
* Molybdopterin <=> Adenylated molybdopterin. ATP + Molybdopterin <=> Diphosphate + Adenylated molybdopterin (R09726, EC 2.7.7.75). Catalysed by molybdopterin adenylyltransferase: mog (LNP23_10395).
* L-Serine <=> Pyruvate. L-Serine <=> Pyruvate + Ammonia (R00220, EC 4.3.1.17, 4.3.1.19). Catalysed by L-serine dehydratase: LNP23_20390; threonine dehydratase: ilvA.
* 3-Aminopropanal <=> beta-Alanine. 3-Aminopropanal + NAD+ + H2O <=> beta-Alanine + NADH + H+ (R00904, EC 1.2.1.3). Catalysed by aldehyde dehydrogenase (NAD+): LNP23_20410.
* 8-Amino-7-(carboxyamino)nonanoate <=> Dethiobiotin. 8-Amino-7-(carboxyamino)nonanoate + ATP <=> Dethiobiotin + ADP + Orthophosphate (R12934, EC 6.3.3.3). Catalysed by dethiobiotin synthetase: bioD.
* UDP-2-acetamido-2-deoxy-alpha-D-ribo-hex-3-uluronate <=> UDP-2-acetamido-3-amino-2,3-dideoxy-alpha-D-glucuronate. UDP-2-acetamido-2-deoxy-alpha-D-ribo-hex-3-uluronate + L-Glutamate <=> UDP-2-acetamido-3-amino-2,3-dideoxy-alpha-D-glucuronate + 2-Oxoglutarate (R10141, EC 2.6.1.98). Catalysed by UDP-2-acetamido-2-deoxy-ribo-hexuluronate aminotransferase: LNP23_08460.
* 1-Acyl-sn-glycerol 3-phosphate <=> Phosphatidate. Phosphatidate + CoA <=> 1-Acyl-sn-glycerol 3-phosphate + Acyl-CoA (R02241, EC 2.3.1.51). Catalysed by 1-acyl-sn-glycerol-3-phosphate acyltransferase: LNP23_04420, LNP23_04535.
* GMP <=> Guanosine. GMP + H2O <=> Guanosine + Orthophosphate (R01227, EC 3.1.3.5). Catalysed by 5'-nucleotidase: LNP23_14240; 5'/3'-nucleotidase: surE.
* Canthaxanthin <=> Phoenicoxanthin. Canthaxanthin + 2 Reduced ferredoxin + H+ + Oxygen <=> Phoenicoxanthin + 2 Oxidized ferredoxin + H2O (R07568, EC 1.14.15.24). Catalysed by beta-carotene 3-hydroxylase: LNP23_00360.
* Phoenicoxanthin <=> Astaxanthin. Phoenicoxanthin + 2 Reduced ferredoxin + H+ + Oxygen <=> Astaxanthin + 2 Oxidized ferredoxin + H2O (R07572, EC 1.14.15.24). Catalysed by beta-carotene 3-hydroxylase: LNP23_00360.
* 1,6-Anhydro-N-acetyl-beta-muramate <=> N-Acetylmuramic acid 6-phosphate. ATP + 1,6-Anhydro-N-acetyl-beta-muramate + H2O <=> ADP + N-Acetylmuramic acid 6-phosphate (R12755, EC 2.7.1.170). Catalysed by anhydro-N-acetylmuramic acid kinase: LNP23_11080.
* Prephenate <=> 3-(4-Hydroxyphenyl)pyruvate. Prephenate + NAD+ <=> 3-(4-Hydroxyphenyl)pyruvate + CO2 + NADH + H+ (R01728, EC 1.3.1.12). Catalysed by prephenate dehydrogenase: LNP23_02685.
* alpha-D-Glucose 6-phosphate <=> D-Glucose 1-phosphate. D-Glucose 1-phosphate <=> alpha-D-Glucose 6-phosphate (R00959, EC 5.4.2.2). Catalysed by phosphoglucomutase: LNP23_00655.
* L-Ornithine <=> D-Ornithine (R00672, EC 5.1.1.10). Catalysed by amino-acid racemase: LNP23_11415.
* L-Arogenate <=> L-Phenylalanine. L-Arogenate <=> L-Phenylalanine + H2O + CO2 (R00691, EC 4.2.1.51). Catalysed by prephenate dehydratase: LNP23_02695.
* L-Glutamate 5-semialdehyde <=> L-Glutamate. L-Glutamate 5-semialdehyde + NADP+ + H2O <=> L-Glutamate + NADPH + H+ (R13148, EC 1.2.1.88). Catalysed by 1-pyrroline-5-carboxylate dehydrogenase: pruA (LNP23_08640).
* Nitrite <=> Ammonia. Ammonia + 2 H2O + 6 Oxidized ferredoxin <=> Nitrite + 6 Reduced ferredoxin + 6 H+ (R00790, EC 1.7.7.1). Catalysed by ferredoxin-nitrite reductase: LNP23_07380.
* D-Glucose 1-phosphate <=> D-Glucose 6-phosphate (R08639, EC 5.4.2.2). Catalysed by phosphoglucomutase: LNP23_00655.
* Thiosulfate <=> Tetrathionate. 2 Thiosulfate + 2 Ferricytochrome c <=> Tetrathionate + 2 Ferrocytochrome c (R00029, EC 1.8.2.2). Catalysed by thiosulfate dehydrogenase: LNP23_12440.
* Hexadecanoic acid <=> Palmitoyl-CoA. ATP + Hexadecanoic acid + CoA <=> AMP + Palmitoyl-CoA + Diphosphate (R01280, EC 6.2.1.3). Catalysed by long-chain-fatty-acid---CoA ligase: LNP23_20490.
* Ubiquinone + NADH + H+ => Ubiquinol + NAD+. Ubiquinone + NADH + H+ + 4 H+ <=> Ubiquinol + NAD+ + 4 H+ (R11945, EC 7.1.1.2). Catalysed by NADH-quinone oxidoreductase subunit A: LNP23_05705; NADH-quinone oxidoreductase subunit B: LNP23_05700; NADH-quinone oxidoreductase subunit C: LNP23_05695; NADH-quinone oxidoreductase subunit D: LNP23_05690; NADH-quinone oxidoreductase subunit E: LNP23_05685; NADH-quinone oxidoreductase subunit F: nuoF (LNP23_05680); NADH-quinone oxidoreductase subunit G: LNP23_05675; NADH-quinone oxidoreductase subunit H: nuoH (LNP23_05670); NADH-quinone oxidoreductase subunit I: LNP23_05660; NADH-quinone oxidoreductase subunit J: LNP23_05655; NADH-quinone oxidoreductase subunit K: nuoK (LNP23_05650); NADH-quinone oxidoreductase subunit L: nuoL (LNP23_05645); NADH-quinone oxidoreductase subunit M: LNP23_05640; NADH-quinone oxidoreductase subunit N: LNP23_05635.
* D-Ribose 5-phosphate <=> 5-Phospho-alpha-D-ribose 1-diphosphate. ATP + D-Ribose 5-phosphate <=> AMP + 5-Phospho-alpha-D-ribose 1-diphosphate (R01049, EC 2.7.6.1). Catalysed by ribose-phosphate pyrophosphokinase: prs (LNP23_03615), LNP23_05235.
* 2-Oxoadipate <=> Glutaryl-CoA. 2-Oxoadipate + CoA + NAD+ <=> Glutaryl-CoA + CO2 + NADH + H+ (R01933, EC 1.2.1.-). Catalysed by dihydrolipoyl dehydrogenase: lpdA; 2-oxoglutarate dehydrogenase E2 component (dihydrolipoamide succinyltransferase): odhB, LNP23_22440.
* Cadaverine <=> N-Hydroxycadaverine. Cadaverine + FADH2 + Oxygen <=> N-Hydroxycadaverine + FAD + H2O (R13598, EC 1.14.13.-). Catalysed by putrescine/cadaverine/1,3-diaminopropane N-hydroxylase: LNP23_17095.
* Malonyl-[acyl-carrier protein] + Hexadecanoyl-[acp] <=> 3-Oxostearoyl-[acp]. Hexadecanoyl-[acp] + Malonyl-[acyl-carrier protein] <=> 3-Oxostearoyl-[acp] + Acyl-carrier protein + CO2 (R07762, EC 2.3.1.179, 2.3.1.41). Catalysed by 3-oxoacyl-[acyl-carrier-protein] synthase I: LNP23_05010, LNP23_05030, LNP23_05095, LNP23_16635; 3-oxoacyl-[acyl-carrier-protein] synthase II: fabF.
* 3-Oxostearoyl-[acp] <=> (3R)-3-Hydroxyoctadecanoyl-[acyl-carrier protein]. 3-Oxostearoyl-[acp] + NADPH + H+ <=> (3R)-3-Hydroxyoctadecanoyl-[acyl-carrier protein] + NADP+ (R07763, EC 1.1.1.100). Catalysed by 3-oxoacyl-[acyl-carrier protein] reductase: fabG.
* (3R)-3-Hydroxyoctadecanoyl-[acyl-carrier protein] <=> (2E)-Octadecenoyl-[acp]. (3R)-3-Hydroxyoctadecanoyl-[acyl-carrier protein] <=> (2E)-Octadecenoyl-[acp] + H2O (R07764, EC 2.3.1.-, 4.2.1.-). Catalysed by 3-hydroxyacyl-[acyl-carrier-protein] dehydratase: LNP23_04970, LNP23_16630.
* (2E)-Octadecenoyl-[acp] <=> Octadecanoyl-[acyl-carrier protein]. (2E)-Octadecenoyl-[acp] + NADH + H+ <=> Octadecanoyl-[acyl-carrier protein] + NAD+ (R07765, EC 1.3.1.9). Catalysed by enoyl-[acyl-carrier protein] reductase II: LNP23_12540.
* Links beta-Carotene and Zeaxanthin. beta-Carotene + 4 Reduced ferredoxin + 2 H+ + 2 Oxygen <=> Zeaxanthin + 4 Oxidized ferredoxin + 2 H2O (R09747, EC 1.14.15.24). Catalysed by beta-carotene 3-hydroxylase: LNP23_00360.
* CoA <=> Acyl-carrier protein. CoA + Apo-[acyl-carrier protein] <=> Adenosine 3',5'-bisphosphate + Acyl-carrier protein (R01625, EC 2.7.8.7, 2.7.8.-). Catalysed by enterobactin synthetase component D / holo-[acyl-carrier protein] synthase: LNP23_17310; 4'-phosphopantetheinyl transferase: LNP23_13830, LNP23_18700, LNP23_19420.
* Acyl-carrier protein <=> Pantetheine 4'-phosphate. Acyl-carrier protein + H2O <=> Pantetheine 4'-phosphate + Apo-[acyl-carrier protein] (R01623, EC 3.1.4.14). Catalysed by acyl carrier protein phosphodiesterase: LNP23_18780.
* Hexadecanoyl-[acp] <=> Hexadecenoyl-[acyl-carrier protein]. Hexadecanoyl-[acp] + 2 Reduced ferredoxin + Oxygen + 2 H+ <=> Hexadecenoyl-[acyl-carrier protein] + 2 Oxidized ferredoxin + 2 H2O (R08161, EC 1.14.19.2). Catalysed by acyl-[acyl-carrier protein] desaturase: LNP23_04415.
* Acetoacetyl-CoA <=> Acetoacetate. Succinyl-CoA + Acetoacetate <=> Succinate + Acetoacetyl-CoA (R00410, EC 2.8.3.5). Catalysed by 3-oxoacid CoA-transferase subunit A: LNP23_04190; 3-oxoacid CoA-transferase subunit B: LNP23_04185.

Name of this pathway: Metabolic pathways - Flavobacterium cupriresistens
KEGG pathway fcg01100
